SRR9220019.asm1 (Gibbons-Lab/2021_microbiome_course_data): Central Metabolism
Organism: an organism or community that the file does not name
7 reactions and 12 genes.
The model file names no subsystems; reactions are grouped by the subsystem or pathway that their identifiers have in BiGG, VMH, KEGG or MetaCyc, so a group may be only a fragment of its pathway.

1. 1,3-propanediol dehydrogenase (13PPDH), EC 1.1.1.202
   3-Hydroxypropanal + H+ + NADH <=> 1,3-Propanediol + NAD+  (cytosol)
   Genes: k141_115_13
   Rhea 23188, 23189; KEGG R03119; MetaNetX MNXR94691

2. Glycerol-3-phosphate dehydrogenase (FAD) (G3PD), EC 1.1.5.3, 1.1.99.5
   FAD + Glycerol 3-phosphate <=> Dihydroxyacetone phosphate + FADH2  (cytosol)
   Genes: k141_23_113
   Rhea 31283, 31284; KEGG R00848; MetaNetX MNXR99875

3. Isobutyryl-CoA mutase (IBTMr), EC 5.4.99.13
   Butanoyl-CoA <=> Isobutyryl-CoA  (cytosol)
   Genes: k141_76_237
   Rhea 13141, 13142; KEGG R01181; MetaNetX MNXR100777

4. Inositol 2-dehydrogenase (INS2D), EC 1.1.1.18
   Myo-Inositol + NAD+ => 2-Inosose + H+ + NADH  (cytosol)
   Genes: k141_37_346
   Rhea 16949, 16950; KEGG R01183; MetaNetX MNXR100842

5. 3-oxoacid CoA-transferase (Succinyl-CoA: acetoacetate) (OCOAT1), EC 2.8.3.5
   Acetoacetate + Succinyl-CoA <=> Acetoacetyl-CoA + Succinate  (cytosol)
   Genes: k141_76_234 or k141_95_30 or (k141_95_30 and k141_95_31)
   Rhea 25480, 25481; KEGG R00410; MetaNetX MNXR102148

6. Fumarate reductase / succinate dehydrogenase (irreversible) (periplasmic, membrane potential dissipating) (FRD2rpp)
   2 H+ [periplasm] + Menaquinone 8 [cytosol] + Succinate [cytosol] => Fumarate [cytosol] + 2 H+ [cytosol] + Menaquinol 8 [cytosol]
   Genes: k141_29_142
   MetaNetX MNXR99638

7. Pyruvate,phosphate dikinase. (PPDK), EC 2.7.9.1
   ATP + Phosphate + Pyruvate => AMP + H+ + Phosphoenolpyruvate + Diphosphate  (cytosol)
   Genes: k141_29_180 or k141_37_267 or k141_75_119 or k141_76_342
   Rhea 10756, 10757; KEGG R00206; MetaNetX MNXR103107

Genes: k141_115_13, k141_29_142, k141_23_113, k141_76_237, k141_37_346, k141_76_234, k141_95_30, k141_95_31, k141_29_180, k141_37_267, k141_75_119, k141_76_342